One subsystem of 1261060.4 (emmamglass/bacterialvaginosis_interactions), a genome-scale metabolic model of Gardnerella vaginalis JCP7672: 9 reactions and 6 genes.
The model file names no subsystems; reactions are grouped by the subsystem or pathway that their identifiers have in BiGG, VMH, KEGG or MetaCyc, so a group may be only a fragment of its pathway.
The model names genes by KEGG entries, such as gvh:HMPREF9231_0431. These are probably homologs, not this organism's own genes.

1. Hydroxymethylglutaryl-Coa Reductase, EC 1.1.1.88
   Mevalonic acid + 2 NAD + CoA <=> 2 NADH + 2 H+ + HMG-CoA  (cytosol)
   Genes: gvh:HMPREF9231_0431

2. (E)-4-hydroxy-3-methylbut-2-en-1-yl diphosphate reductase, EC 1.17.1.2
   1-Hydroxy-2-methyl-2-butenyl 4-diphosphate + NADH + H+ => H2O + NAD + DMAPP  (cytosol)
   Genes: tfr:BR63_04245

3. (2E,6E)-farnesyl diphosphate synthetase, EC 2.5.1.1
   DMAPP + Isopentenyldiphosphate => PPi + H+ + Geranyldiphosphate  (cytosol)
   Genes: gvg:HMPREF0421_20604

4. (2E,6E)-farnesyl diphosphate synthase, EC 2.5.1.10
   Isopentenyldiphosphate + Geranyldiphosphate => Farnesyldiphosphate + PPi + H+  (cytosol)
   Genes: gvg:HMPREF0421_20604

5. Trans,Trans-Farnesyl-Diphosphate:Isopentenyl-Diphosphate Farnesyltranstransferase, EC 2.5.1.29
   Isopentenyldiphosphate + Farnesyldiphosphate => Geranylgeranyl diphosphate + PPi + H+  (cytosol)
   Genes: gvg:HMPREF0421_20604

6. Isopentenylpyrophosphate Isomerase, EC 5.3.3.2
   Isopentenyldiphosphate <=> DMAPP  (cytosol)
   Genes: gvh:HMPREF9231_0386

7. (E)-4-hydroxy-3-methylbut-2-en-1-yl diphosphate reductase, EC 1.17.1.2
   NADPH + H+ + 1-Hydroxy-2-methyl-2-butenyl 4-diphosphate => H2O + NADP + Isopentenyldiphosphate  (cytosol)
   Genes: tfr:BR63_04245

8. Di-Trans,Poly-Cis-Decaprenyl-Diphosphate:Isopentenyl-Diphosphate, EC 2.5.1.31
   trans,trans,cis-Geranylgeranyl diphosphate + 7 Isopentenyldiphosphate => 7 PPi + 7 H+ + Bactoprenyl diphosphate  (cytosol)
   Genes: gvg:HMPREF0421_20508

9. Atp:(R)-5-Diphosphomevalonate Carboxy-Lyase (Adding Atp; Isopentenyl-Diphosphate-Forming), EC 4.1.1.33
   5-diphosphomevalonate + ATP => Isopentenyldiphosphate + ADP + Phosphate + CO2  (cytosol)
   Genes: gvh:HMPREF9231_0384

Subsystem: Terpenoid backbone biosynthesis